One subsystem of Path2Models BMID000000140450, a genome-scale metabolic model of Mycobacterium tuberculosis (strain KZN 1435 / MDR): 42 reactions and 79 genes.
The model assigns no subsystems; reactions are grouped by the KEGG pathway of their KEGG reaction, so a group may be only a fragment of its pathway. Arrows are two-way because the pipeline did not curate directions.

1. D-fructose-1,6-bisphosphate D-glyceraldehyde-3-phosphate-lyase (glycerone-phosphate-forming), EC 4.1.2.13
   D-fructofuranose 1,6-bisphosphate(4-) <-> D-glyceraldehyde 3-phosphate + glycerone phosphate  (intracellular)
   Genes: TBMG_00367 or MetaCyc_GH8E_378_MONOMER

2. D-glyceraldehyde-3-phosphate:NAD+ oxidoreductase (phosphorylating), EC 1.2.1.12, 1.2.1.13, 1.2.1.59
   H(+) + NADH(2-) + 3-phosphonato-D-glyceroyl phosphate(4-) <-> D-glyceraldehyde 3-phosphate + NAD(+) + phosphate  (intracellular)
   Genes: TBMG_02546

3. D-glyceraldehyde-3-phosphate aldose-ketose-isomerase, EC 5.3.1.1
   glycerone phosphate <-> D-glyceraldehyde 3-phosphate  (intracellular)
   Genes: TBMG_02544 or MetaCyc_GH8E_2629_MONOMER

4. D-glyceraldehyde-3-phosphate:NADP+ oxidoreductase (phosphorylating), EC 1.2.1.13, 1.2.1.59
   H(+) + 3-phosphonato-D-glyceroyl phosphate(4-) + NADPH <-> NADP(+) + D-glyceraldehyde 3-phosphate + phosphate  (intracellular)
   Genes: TBMG_02546 or MetaCyc_GH8E_2631_MONOMER

5. D-glyceraldehyde 3-phosphate:NADP+ oxidoreductase, EC 1.2.1.9
   H2O + NADP(+) + D-glyceraldehyde 3-phosphate <-> 2 H(+) + 3-phospho-D-glycerate + NADPH  (intracellular)
   Genes: MetaCyc_GH8E_2631_MONOMER

6. 2-Phospho-D-glycerate 2,3-phosphomutase, EC 5.4.2.1, 5.4.2.4
   3-phospho-D-glycerate <-> 2-phospho-D-glycerate  (intracellular)
   Genes: TBMG_00492 or TBMG_01555 or TBMG_01752 or TBMG_03259 or TBMG_03883 or MetaCyc_GH8E_506_MONOMER or MetaCyc_GH8E_1613_MONOMER or MetaCyc_GH8E_4018_MONOMER

7. 2-phospho-D-glycerate hydro-lyase (phosphoenolpyruvate-forming), EC 4.2.1.11
   H2O + phosphoenolpyruvate <-> 2-phospho-D-glycerate  (intracellular)
   Genes: TBMG_02964 or MetaCyc_GH8E_3069_MONOMER

8. ATP:3-phospho-D-glycerate 1-phosphotransferase, EC 2.7.2.3
   3-phosphonato-D-glyceroyl phosphate(4-) + ADP <-> 3-phospho-D-glycerate + ATP  (intracellular)
   Genes: TBMG_02545 or MetaCyc_GH8E_2630_MONOMER

9. Acetaldehyde:NADP+ oxidoreductase, EC 1.2.1.3, 1.2.1.4, 1.2.1.5
   H2O + NADP(+) + acetaldehyde <-> 2 H(+) + acetate + NADPH  (intracellular)
   Genes: TBMG_00148 or TBMG_00224 or TBMG_00460 or TBMG_00783 or TBMG_03341 or MetaCyc_GH8E_3702_MONOMER

10. Acetaldehyde:NAD+ oxidoreductase, EC 1.17.1.4, 1.2.1.18, 1.2.1.19, 1.2.1.21, 1.2.1.22, 1.2.1.24, 1.2.1.28, 1.2.1.3, 1.2.1.31, 1.2.1.32, 1.2.1.36, 1.2.1.39, 1.2.1.41, 1.2.1.46, 1.2.1.47, 1.2.1.48, 1.2.1.5, 1.2.1.69, 1.2.1.8, 1.5.1.12
   H2O + acetaldehyde + NAD(+) <-> 2 H(+) + NADH(2-) + acetate  (intracellular)
   Genes: TBMG_00148 or TBMG_00224 or TBMG_00460 or TBMG_00783 or TBMG_03341 or MetaCyc_GH8E_155_MONOMER or MetaCyc_GH8E_233_MONOMER or MetaCyc_GH8E_474_MONOMER or MetaCyc_GH8E_808_MONOMER or MetaCyc_GH8E_1155_MONOMER or MetaCyc_GH8E_3702_MONOMER

11. Acetate:CoA ligase (AMP-forming), EC 6.2.1.1
   diphosphate(3-) + AMP + acetyl-CoA(4-) <-> CoA + acetate + ATP  (intracellular)
   Genes: TBMG_03709 or MetaCyc_GH8E_3837_MONOMER

12. Acetate:CoA ligase (ADP-forming), EC 6.2.1.13
   CoA + acetate + ATP <-> acetyl-CoA(4-) + ADP + phosphate  (intracellular)
   Genes: TBMG_03709 or MetaCyc_GH8E_3837_MONOMER

13. acetyl-CoA:enzyme N6-(dihydrolipoyl)lysine S-acetyltransferase, EC 2.3.1.12
   dihydrolipoylprotein + acetyl-CoA(4-) <-> CoA + [Dihydrolipoyllysine-residue acetyltransferase] S-acetyldihydrolipoyllysine  (intracellular)
   Genes: TBMG_01476 or TBMG_00464 or TBMG_00810 or TBMG_01474 or TBMG_01475 or TBMG_01739 or TBMG_03147 or TBMG_03351

14. R03270, EC 1.2.4.1
   H(+) + [Dihydrolipoyllysine-residue acetyltransferase] S-acetyldihydrolipoyllysine + Thiamine diphosphate <-> 2-Hydroxyethyl-ThPP + Enzyme N6-(lipoyl)lysine  (intracellular)
   Genes: TBMG_01474 or TBMG_01475 or TBMG_01739 or TBMG_03147 or TBMG_00464 or TBMG_00810 or TBMG_01476 or TBMG_03351

15. pyruvate:thiamin diphosphate acetaldehydetransferase (decarboxylating), EC 1.2.4.1, 2.2.1.6, 4.1.1.1
   H(+) + H(+) + pyruvate + Thiamine diphosphate <-> CO(2) + 2-Hydroxyethyl-ThPP  (intracellular)
   Genes: TBMG_01474 or TBMG_01475 or TBMG_01739 or TBMG_03147 or TBMG_00967 or TBMG_00968 or TBMG_02173 or TBMG_03518 or TBMG_04112 or TBMG_00464 or TBMG_00810 or TBMG_01476 or TBMG_03351 or MetaCyc_GH8E_1530_MONOMER or MetaCyc_GH8E_1531_MONOMER or MetaCyc_GH8E_1803_MONOMER

16. GTP:oxaloacetate carboxy-lyase (adding GTP;phosphoenolpyruvate-forming), EC 4.1.1.32
   H(+) + oxaloacetate + GTP <-> CO(2) + GDP(2-) + phosphoenolpyruvate  (intracellular)
   Genes: TBMG_00212 or MetaCyc_GH8E_221_MONOMER

17. ITP:oxaloacetate carboxy-lyase (adding ITP; phosphoenolpyruvate-forming), EC 4.1.1.32, 4.1.1.49
   H(+) + CO(2) + phosphoenolpyruvate + IDP <-> ITP(3-) + oxaloacetate  (intracellular)
   Genes: TBMG_00212

18. ATP:oxaloacetate carboxy-lyase (transphosphorylating;phosphoenolpyruvate-forming), EC 4.1.1.49
   CO(2) + ADP + phosphoenolpyruvate <-> ATP + oxaloacetate  (intracellular)
   Genes: TBMG_00212 or MetaCyc_GH8E_221_MONOMER

19. pyruvate:ferredoxin 2-oxidoreductase (CoA-acetylating), EC 1.2.7.-, 1.2.7.1
   H(+) + CO(2) + reduced ferredoxin + acetyl-CoA(4-) <-> CoA + oxidized ferredoxin + pyruvate  (intracellular)
   Genes: TBMG_00464 or TBMG_00810 or TBMG_01474 or TBMG_01475 or TBMG_01476 or TBMG_01739 or TBMG_03147 or TBMG_03351

20. ATP:pyruvate 2-O-phosphotransferase, EC 2.7.1.40
   pyruvate + ATP <-> H(+) + ADP + phosphoenolpyruvate  (intracellular)
   Genes: TBMG_02377 or TBMG_01527 or MetaCyc_GH8E_2461_MONOMER

21. (S)-Lactate:NAD+ oxidoreductase, EC 1.1.1.27
   H(+) + NADH(2-) + pyruvate <-> (S)-lactate + NAD(+)  (intracellular)
   Genes: TBMG_00707 or TBMG_02122 or MetaCyc_GH8E_729_MONOMER or MetaCyc_GH8E_2198_MONOMER

22. ethanol:NAD+ oxidoreductase, EC 1.1.1.1, 1.1.1.6, 1.1.1.71, 1.1.1.78
   H(+) + NADH(2-) + acetaldehyde <-> ethanol + NAD(+)  (intracellular)
   Genes: TBMG_00163 or TBMG_00776 or TBMG_00881 or TBMG_02132 or TBMG_02447 or MetaCyc_GH8E_2208_MONOMER or MetaCyc_GH8E_2531_MONOMER

23. Ethanol:NADP+ oxidoreductase, EC 1.1.1.1, 1.1.1.184, 1.1.1.191, 1.1.1.2, 1.1.1.21, 1.1.1.215, 1.1.1.263, 1.1.1.265, 1.1.1.283, 1.1.1.71, 1.1.1.72, 1.1.1.79, 1.1.1.91
   H(+) + NADPH + acetaldehyde <-> ethanol + NADP(+)  (intracellular)
   Genes: TBMG_00163 or TBMG_00776 or TBMG_00881 or TBMG_02132 or TBMG_02447

24. ethanol:cytochrome c oxidoreductase, EC 1.1.2.8
   2 H(+) + 2 ferrocytochrome c + acetaldehyde <-> 2 ferricytochrome c + ethanol  (intracellular)
   Genes: TBMG_00163 or TBMG_00776 or TBMG_00881 or TBMG_02132 or TBMG_02447

25. ethanol:cytochrome c oxidoreductase, EC 1.1.2.7
   2 H(+) + 2 a reduced cytochrome cL + acetaldehyde <-> ethanol + 2 Cytochrome cL  (intracellular)
   Genes: TBMG_00163 or TBMG_00776 or TBMG_00881 or TBMG_02132 or TBMG_02447

26. enzyme N6-(dihydrolipoyl)lysine:NAD+ oxidoreductase, EC 1.8.1.4
   H(+) + NADH(2-) + Enzyme N6-(lipoyl)lysine <-> dihydrolipoylprotein + NAD(+)  (intracellular)
   Genes: TBMG_00464 or TBMG_00810 or TBMG_03351 or TBMG_01518 or TBMG_01519 or TBMG_01766 or TBMG_01474 or TBMG_01475 or TBMG_01476 or TBMG_01739 or TBMG_03147

27. ATP:D-fructose-6-phosphate 1-phosphotransferase, EC 2.7.1.11
   H(+) + D-fructofuranose 1,6-bisphosphate(4-) + ADP <-> ATP + beta-D-fructofuranose 6-phosphate(2-)  (intracellular)
   Genes: TBMG_00960 or TBMG_01952 or TBMG_02885 or MetaCyc_GH8E_994_MONOMER or MetaCyc_GH8E_2028_MONOMER

28. D-Fructose-1,6-bisphosphate 1-phosphohydrolase, EC 3.1.3.11
   H2O + D-fructofuranose 1,6-bisphosphate(4-) <-> beta-D-fructofuranose 6-phosphate(2-) + phosphate  (intracellular)
   Genes: TBMG_02885 or TBMG_00960 or TBMG_01952 or MetaCyc_GH8E_2983_MONOMER

29. alpha-D-Glucose 6-phosphate ketol-isomerase, EC 5.3.1.9
   beta-D-fructofuranose 6-phosphate(2-) <-> alpha-D-glucose 6-phosphate(2-)  (intracellular)
   Genes: TBMG_03043 or MetaCyc_GH8E_3152_MONOMER

30. alpha-D-Glucose 1-phosphate 1,6-phosphomutase, EC 5.4.2.10, 5.4.2.2, 5.4.2.5, 5.4.2.6, 5.4.2.8
   alpha-D-glucose 6-phosphate(2-) <-> alpha-D-glucose 1-phosphate(2-)  (intracellular)
   Genes: TBMG_00899 or MetaCyc_GH8E_930_MONOMER or MetaCyc_GH8E_3425_MONOMER

31. alpha-D-Glucose 6-phosphate ketol-isomerase, EC 5.1.3.15, 5.3.1.9
   alpha-D-glucose 6-phosphate(2-) <-> beta-D-glucose 6-phosphate(2-)  (intracellular)
   Genes: TBMG_03043

32. D-glucose-6-phosphate aldose-ketose-isomerase, EC 5.3.1.9
   beta-D-fructofuranose 6-phosphate(2-) <-> beta-D-glucose 6-phosphate(2-)  (intracellular)
   Genes: TBMG_03043 or MetaCyc_GH8E_3152_MONOMER

33. ATP:beta-D-glucose 6-phosphotransferase, EC 2.7.1.1, 2.7.1.2
   H(+) + beta-D-glucose 6-phosphate(2-) + ADP <-> beta-D-glucose + ATP  (intracellular)
   Genes: TBMG_00661 or TBMG_01271

34. Polyphosphate:D-glucose 6-phosphotransferase, EC 2.7.1.63
   beta-D-glucose + an oligophosphate <-> an oligophosphate + beta-D-glucose 6-phosphate(2-)  (intracellular)
   Genes: TBMG_01271 or TBMG_00661

35. Polyphosphate:D-glucose 6-phosphotransferase, EC 2.7.1.63
   an oligophosphate + alpha-D-glucose <-> an oligophosphate + alpha-D-glucose 6-phosphate(2-)  (intracellular)
   Genes: TBMG_01271 or TBMG_00661

36. ATP:alpha-D-glucose 6-phosphotransferase, EC 2.7.1.1, 2.7.1.2
   H(+) + alpha-D-glucose 6-phosphate(2-) + ADP <-> ATP + alpha-D-glucose  (intracellular)
   Genes: TBMG_00661 or TBMG_01271

37. alpha-D-Glucose 6-phosphate phosphohydrolase, EC 3.1.3.9
   H2O + alpha-D-glucose 6-phosphate(2-) <-> phosphate + alpha-D-glucose  (intracellular)
   Genes: TBMG_00661 or TBMG_01271

38. ADP:D-glucose 6-phosphotransferase, EC 2.7.1.147
   H(+) + AMP + alpha-D-glucose 6-phosphate(2-) <-> ADP + alpha-D-glucose  (intracellular)
   Genes: TBMG_00661 or TBMG_01271

39. D-glucose 1-epimerase, EC 5.1.3.3
   beta-D-glucose <-> alpha-D-glucose  (intracellular)

40. ADP:D-glucose 6-phosphotransferase, EC 2.7.1.147
   H(+) + AMP + beta-D-glucose 6-phosphate(2-) <-> beta-D-glucose + ADP  (intracellular)
   Genes: TBMG_00661 or TBMG_01271

41. ADP:D-fructose-6-phosphate 1-phosphotransferase, EC 2.7.1.146
   H(+) + AMP + D-fructofuranose 1,6-bisphosphate(4-) <-> ADP + beta-D-fructofuranose 6-phosphate(2-)  (intracellular)
   Genes: TBMG_00960 or TBMG_01952 or TBMG_02885

42. 3-phospho-D-glycerate 1,2-phosphomutase, EC 5.4.2.1, 5.4.2.4
   H(+) + 2,3-bisphosphonato-D-glycerate(5-) <-> 3-phosphonato-D-glyceroyl phosphate(4-)  (intracellular)
   Genes: MetaCyc_GH8E_506_MONOMER

Genes: TBMG_00367, MetaCyc_GH8E_378_MONOMER, TBMG_00148, TBMG_00224, TBMG_00460, TBMG_00783, TBMG_03341, MetaCyc_GH8E_155_MONOMER, MetaCyc_GH8E_233_MONOMER, MetaCyc_GH8E_474_MONOMER, MetaCyc_GH8E_808_MONOMER, MetaCyc_GH8E_1155_MONOMER, MetaCyc_GH8E_3702_MONOMER, TBMG_00163, TBMG_00776, TBMG_00881, TBMG_02132, TBMG_02447, MetaCyc_GH8E_2208_MONOMER, MetaCyc_GH8E_2531_MONOMER, TBMG_01474, TBMG_01475, TBMG_01739, TBMG_03147, TBMG_00967, TBMG_00968, TBMG_02173, TBMG_03518, TBMG_04112, TBMG_00464, TBMG_00810, TBMG_01476, TBMG_03351, MetaCyc_GH8E_1530_MONOMER, MetaCyc_GH8E_1531_MONOMER, MetaCyc_GH8E_1803_MONOMER, TBMG_02377, TBMG_01527, MetaCyc_GH8E_2461_MONOMER, TBMG_02964, MetaCyc_GH8E_3069_MONOMER, TBMG_00492, TBMG_01555, TBMG_01752, TBMG_03259, TBMG_03883, MetaCyc_GH8E_506_MONOMER, MetaCyc_GH8E_1613_MONOMER, MetaCyc_GH8E_4018_MONOMER, TBMG_02546, TBMG_02544, MetaCyc_GH8E_2629_MONOMER, TBMG_00960, TBMG_01952, TBMG_02885, MetaCyc_GH8E_994_MONOMER, MetaCyc_GH8E_2028_MONOMER, MetaCyc_GH8E_2983_MONOMER, TBMG_03043, MetaCyc_GH8E_3152_MONOMER, TBMG_00899, MetaCyc_GH8E_930_MONOMER, MetaCyc_GH8E_3425_MONOMER, TBMG_00661, TBMG_01271, TBMG_01518, TBMG_01519, TBMG_01766, TBMG_02545, MetaCyc_GH8E_2630_MONOMER, TBMG_00212, MetaCyc_GH8E_221_MONOMER, TBMG_03709, MetaCyc_GH8E_3837_MONOMER, TBMG_00707, TBMG_02122, MetaCyc_GH8E_729_MONOMER, MetaCyc_GH8E_2198_MONOMER, MetaCyc_GH8E_2631_MONOMER

Subsystem: Glycolysis / Gluconeogenesis